Lipopolysaccharide biosynthesis - Sphingomonas sp. MM-1
KEGG pathway sphm00540
Organism: Sphingomonas sp. MM-1 (Prokaryotes > Bacteria > Alphaproteobacteria > Sphingomonas)
The steps and any description are KEGG's general ones. This genome's genes are matched to them by orthology.
Class: Metabolism > Glycan biosynthesis and metabolism

Reactions:
D-Arabinose 5-phosphate => 3-Deoxy-D-manno-octulosonate 8-phosphate. 3-Deoxy-D-manno-octulosonate 8-phosphate + Orthophosphate <=> Phosphoenolpyruvate + D-Arabinose 5-phosphate + H2O (R03254, EC 2.5.1.55). Catalysed by 2-dehydro-3-deoxyphosphooctonate aldolase (KDO 8-P synthase): G432_12720.
3-Deoxy-D-manno-octulosonate => CMP-3-deoxy-D-manno-octulosonate. CTP + 3-Deoxy-D-manno-octulosonate <=> Diphosphate + CMP-3-deoxy-D-manno-octulosonate (R03351, EC 2.7.7.38). Catalysed by 3-deoxy-manno-octulosonate cytidylyltransferase (CMP-KDO synthetase): G432_11010.
D-Arabinose 5-phosphate <=> D-Ribulose 5-phosphate (R01530, EC 5.3.1.13). Catalysed by arabinose-5-phosphate isomerase: G432_11005.
